One subsystem of SRR9205921.asm1 (Gibbons-Lab/2021_microbiome_course_data), a genome-scale metabolic model of an organism or community that the file does not name: 8 reactions and 2 genes.
The model file names no subsystems; reactions are grouped by the subsystem or pathway that their identifiers have in BiGG, VMH, KEGG or MetaCyc, so a group may be only a fragment of its pathway.

1. NADH hydratase
   H2O + NADH → (R)-NADHX  (cytosol)
   Genes: k141_64_104 (can also be spontaneous)

2. NADHX epimerase
   Adenosine 5'-(3-{5-[(2S)-5-carbamoyl-2-hydroxy-3,4-dihydropyridin-1-yl]-5-deoxy-?-D-ribofuranosyl} dihydrogen diphosphate) ⇌ (R)-NADHX  (cytosol)
   Genes: k141_94_110

3. NADH hydratase
   H2O + NADH → Adenosine 5'-(3-{5-[(2S)-5-carbamoyl-2-hydroxy-3,4-dihydropyridin-1-yl]-5-deoxy-?-D-ribofuranosyl} dihydrogen diphosphate)  (cytosol)
   Genes: k141_64_104 (can also be spontaneous)

4. NADHX dehydratase
   ADP + Adenosine 5'-(3-{5-[(2S)-5-carbamoyl-2-hydroxy-3,4-dihydropyridin-1-yl]-5-deoxy-?-D-ribofuranosyl} dihydrogen diphosphate) → AMP + H+ + NADH + Phosphate  (cytosol)
   Genes: k141_94_110

5. NADPH hydratase
   H2O + NADPH → (R)-NADPHX  (cytosol)
   Genes: k141_64_104 (can also be spontaneous)

6. NADPHX epimerase
   (R)-NADPHX ⇌ (S)-NADPHX  (cytosol)
   Genes: k141_94_110

7. NADPHX dehydratase
   ADP + (S)-NADPHX → AMP + H+ + NADPH + Phosphate  (cytosol)
   Genes: k141_94_110

8. NADPH hydratase
   H2O + NADPH → (S)-NADPHX  (cytosol)
   Genes: k141_64_104 (can also be spontaneous)

Subsystem: Metabolite Repair